One subsystem of SRR9220470.asm1 (Gibbons-Lab/2021_microbiome_course_data), a genome-scale metabolic model of an organism or community that the file does not name: 4 reactions and 3 genes.
The model file names no subsystems; reactions are grouped by the subsystem or pathway that their identifiers have in BiGG, VMH, KEGG or MetaCyc, so a group may be only a fragment of its pathway.

- Dehydroglycine + H2O + H+ → Glyoxylate + Ammonium in the cytosol. Dehydroglycine Hydratase, spontaneous (no gene).
- 2 Glyoxylate + H+ → 2-Hydroxy-3-oxopropanoate + CO2 in the cytosol. Glyoxalate carboligase (EC 4.1.1.47), encoded by k141_9_69. Rhea 10136, 10137; KEGG R00013; MetaNetX MNXR100303.
- Glyoxylate + H+ + NADPH → Glycolate + NADP+ in the cytosol. Glycolate dehydrogenase (NADP) (EC 1.1.1.79), encoded by k141_15_347. Rhea 10992, 10993; KEGG R00465; MetaNetX MNXR100332.
- ATP + (R)-Glycerate → 3-Phospho-D-glycerate + ADP + H+ in the cytosol. Glycerate kinase (EC 2.7.1.31), encoded by k141_13_234. Rhea 23516, 23517; KEGG R01514; MetaNetX MNXR100328.

Genes: k141_9_69, k141_13_234, k141_15_347

Subsystem: Glyoxylate Metabolism